2015_04_09_model (marichards/methanococcus): Citrate cycle (TCA cycle)
Organism: an organism or community that the file does not name
4 reactions and 7 genes.
The model file names no subsystems; reactions are grouped by the subsystem or pathway that their identifiers have in BiGG, VMH, KEGG or MetaCyc, so a group may be only a fragment of its pathway.

1. Succinate:CoA ligase (ADP-forming) (rxn00285_c0), EC 6.2.1.4, 6.2.1.5
   CoA + Succinate + ATP ⇌ Phosphate + ADP + Succinyl-CoA  (cytosol)
   Genes: mmp1105 and mmp0955

2. Pyruvate:carbon-dioxide ligase (ADP-forming) (rxn00250_c0), EC 6.4.1.1
   ATP + H2CO3 + Pyruvate → H + Phosphate + Oxaloacetate + ADP  (cytosol)
   Genes: mmp0340 and mmp0341

3. (S)-malate:NAD+ oxidoreductase (rxn00248_c0), EC 1.1.1.37
   H + Oxaloacetate + NADH → L-Malate + NAD  (cytosol)
   Genes: mmp0645

4. (S)-Malate hydro-lyase (rxn00799_c0), EC 4.2.1.2
   L-Malate ⇌ Fumarate + H2O  (cytosol)
   Genes: mmp0130 or mmp1548

Genes: mmp0645, mmp0130, mmp1548, mmp1105, mmp0955, mmp0340, mmp0341